BL7 (wtscott31/megasphaera-mjr8396c-gem): polyhydroxybutanoate biosynthesis
Organism: an organism or community that the file does not name
21 reactions and 3 genes.

reaction | equation | compartment | EC | gene rule | PMID
Succinyl-CoA:acetyl-CoA C-acyltransferase | CoA + 3-Oxoadipyl-CoA → Acetyl-CoA + Succinyl-CoA | cytosol | 2.3.1.16, 2.3.1.9 | APHX01000022_1_45 or APHX01000022_1_46 | -
Acetyl-CoA:acetyl-CoA C-acetyltransferase | 2 Acetyl-CoA ⇌ CoA + Acetoacetyl-CoA | cytosol | 2.3.1.16, 2.3.1.9 | APHX01000022_1_45 or APHX01000022_1_46 | -
(S)-3-Hydroxybutanoyl-CoA:NADP+ oxidoreductase | 2 H+ + NADPH + Acetoacetyl-CoA → NADP + 3-Hydroxybutanoyl-CoA | cytosol | 1.1.1.157 | APHX01000071_1_32 | -
acetyl-CoA:propanoyl-CoA 2-C-acetyltransferase | Acetyl-CoA + Propionyl-CoA ⇌ CoA + 2-Methylacetoacetyl-CoA | cytosol | 2.3.1.16, 2.3.1.9 | APHX01000022_1_45 or APHX01000022_1_46 | -
butanoyl-CoA:acetyl-CoA C-butanoyltransferase | Acetyl-CoA + Butyryl-CoA ⇌ CoA + 3-Oxohexanoyl-CoA | cytosol | 2.3.1.16, 2.3.1.9 | APHX01000022_1_45 or APHX01000022_1_46 | -
Octanoyl-CoA:acetyl-CoA C-acyltransferase | Acetyl-CoA + Octanoyl-CoA ⇌ CoA + 3-Oxodecanoyl-CoA | cytosol | 2.3.1.16, 2.3.1.9 | APHX01000022_1_45 or APHX01000022_1_46 | -
myristoyl-CoA:acetylCoA C-myristoyltransferase | Acetyl-CoA + Myristoyl-CoA ⇌ CoA + 3-Oxopalmitoyl-CoA | cytosol | 2.3.1.16, 2.3.1.9 | APHX01000022_1_45 or APHX01000022_1_46 | -
Decanoyl-CoA:acetyl-CoA C-acyltransferase | Acetyl-CoA + Decanoyl-CoA ⇌ CoA + 3-Oxododecanoyl-CoA | cytosol | 2.3.1.16, 2.3.1.9 | APHX01000022_1_45 or APHX01000022_1_46 | -
Hexanoyl-CoA:acetyl-CoA C-acyltransferase | Acetyl-CoA + Hexanoyl-CoA ⇌ CoA + 3-Oxooctanoyl-CoA | cytosol | 2.3.1.16, 2.3.1.9 | APHX01000022_1_45 or APHX01000022_1_46 | -
rxn03796 | CoA + Benzoyl acetyl-CoA ⇌ H+ + Acetyl-CoA + Benzoyl-CoA | cytosol | 2.3.1.16, 2.3.1.9 | APHX01000022_1_45 or APHX01000022_1_46 | -
Acyl-CoA:acetyl-CoA C-acyltransferase | Acetyl-CoA + Acyl-CoA ⇌ CoA + 3-Oxoacyl-CoA | cytosol | 2.3.1.16, 2.3.1.9 | APHX01000022_1_45 or APHX01000022_1_46 | -
Lauroyl-CoA:acetyl-CoA C-acyltransferase | Acetyl-CoA + Lauroyl-CoA ⇌ CoA + 3-Oxotetradecanoyl-CoA | cytosol | 2.3.1.16, 2.3.1.9 | APHX01000022_1_45 or APHX01000022_1_46 | -
rxn07681 | Acetyl-CoA + OPC6-CoA ⇌ CoA + 3-Oxo-OPC8-CoA | cytosol | 2.3.1.16, 2.3.1.9 | APHX01000022_1_45 or APHX01000022_1_46 | -
rxn07685 | Acetyl-CoA + OPC4-CoA ⇌ CoA + 3-Oxo-OPC6-CoA | cytosol | 2.3.1.16, 2.3.1.9 | APHX01000022_1_45 or APHX01000022_1_46 | -
rxn07689 | Acetyl-CoA + (+)-7-Isojasmonic acid CoA ⇌ CoA + 3-Oxo-OPC4-CoA | cytosol | 2.3.1.16, 2.3.1.9 | APHX01000022_1_45 or APHX01000022_1_46 | -
rxn07727 | Acetyl-CoA + (4Z,7Z,10Z,13Z,16Z,19Z)-Docosahexaenoyl-CoA ⇌ CoA + (6Z,9Z,12Z,15Z,18Z,21Z)-3-Oxotetracosahexa-6,9,12,15,18,21-enoyl-CoA | cytosol | 2.3.1.16, 2.3.1.9 | APHX01000022_1_45 or APHX01000022_1_46 | -
rxn07743 | Acetyl-CoA + (4Z,7Z,10Z,13Z,16Z)-Docosapentaenoyl-CoA ⇌ CoA + (6Z,9Z,12Z,15Z,18Z)-3-Oxotetracosapenta-6,9,12,15,18-enoyl-CoA | cytosol | 2.3.1.16, 2.3.1.9 | APHX01000022_1_45 or APHX01000022_1_46 | -
7-methyl-3-oxo-6-octenoyl-CoA:acetyl-CoA C-acyltransferase | CoA + 7-Methyl-3-oxo-6-octenoyl-CoA ⇌ Acetyl-CoA + 5-Methylhex-4-enoyl-CoA | cytosol | 2.3.1.16, 2.3.1.9 | APHX01000022_1_45 or APHX01000022_1_46 | -
3-methylcrotonyl-CoA:acetyl-CoA C-acyltransferase | CoA + 5-Methyl-3-oxo-4-hexenoyl-CoA ⇌ H+ + Acetyl-CoA + Dimethylacryloyl-CoA | cytosol | 2.3.1.16, 2.3.1.9 | APHX01000022_1_45 or APHX01000022_1_46 | -
acetyl-CoA C-acyltransferase, putative / 3-ketoacyl-CoA thiolase, putative | CoA + 3alpha,7alpha-Dihydroxy-5beta-24-oxocholestanoyl-CoA → Propionyl-CoA + Chenodeoxyglycocholoyl-CoA | cytosol | 2.3.1.16, 2.3.1.9 | APHX01000022_1_45 or APHX01000022_1_46 | -
3-ketoacyl-CoA thiolase | CoA + 3-Oxostearoyl-CoA → H+ + Acetyl-CoA + Palmitoyl-CoA | cytosol | 2.3.1.16, 2.3.1.9 | APHX01000022_1_45 or APHX01000022_1_46 | -

Genes: APHX01000022_1_45, APHX01000022_1_46, APHX01000071_1_32